Coxiella burnetii RSA 493 SEED model (ModelSEED/ProjectNotebooks): NAD and NADP cofactor biosynthesis global
Organism: Coxiella burnetii RSA 493
8 reactions and 7 genes.

reaction | equation | compartment | EC | gene rule | PMID
L-aspartate oxidase | O2 + L-Aspartate → H2O2 + H+ + Iminoaspartate | cytosol | 1.4.3.16 | peg.97 | -
quinolinate synthase | Glycerone-phosphate + Iminoaspartate → 2 H2O + Phosphate + H+ + Quinolinate | cytosol | 2.5.1.72 | peg.562 | -
Nicotinate-nucleotide:pyrophosphate phosphoribosyltransferase | 2 H+ + PRPP + Quinolinate → CO2 + PPi + Nicotinate ribonucleotide | cytosol | 2.4.2.19 | peg.94 | -
Nicotinate D-ribonucleotide:pyrophosphate phosphoribosyltransferase | PPi + Nicotinate ribonucleotide ⇌ H+ + PRPP + Niacin | cytosol | 2.4.2.11 | peg.983 | -
ATP:nicotinamide-nucleotide adenylyltransferase | ATP + Nicotinate ribonucleotide ⇌ PPi + Deamido-NAD | cytosol | 2.7.7.1 | peg.531 | -
Deamino-NAD+:ammonia ligase (AMP-forming) | ATP + NH3 + Deamido-NAD → NAD + PPi + AMP | cytosol | 6.3.1.5 | peg.821 | -
Deamido-NAD+:L-glutamine amido-ligase (AMP-forming) | H2O + ATP + L-Glutamine + Deamido-NAD → NAD + PPi + AMP + L-Glutamate | cytosol | 6.3.5.1 | peg.821 | -
ATP:NAD+ 2'-phosphotransferase | ATP + NAD ⇌ NADP + ADP | cytosol | 2.7.1.23 | peg.1232 | -